One subsystem of 2702.348 (emmamglass/Gardnerella-Interactions), a genome-scale metabolic model of Gardnerella vaginalis: 3 reactions and 2 genes.
The model file names no subsystems; reactions are grouped by the subsystem or pathway that their identifiers have in BiGG, VMH, KEGG or MetaCyc, so a group may be only a fragment of its pathway.
Identifiers like lmu:LBLM1_07775 are KEGG genes, often of other species, which seem to stand in for this genome's matching genes.

1. 1D-myo-Inositol 1-phosphate phosphohydrolase, EC 3.1.3.25
   Inositol 1-phosphate + H2O → L-Inositol + Phosphate  (cytosol)
   Genes: lmu:LBLM1_07775

2. 1D-myo-Inositol 4-phosphate phosphohydrolase, EC 3.1.3.25
   Inositol 4-phosphate + H2O → Phosphate + L-Inositol  (cytosol)
   Genes: lmu:LBLM1_07775

3. scyllo-inositol:NADP+ oxidoreductase, EC 1.1.1.-, 1.1.1.371
   scyllo-Inositol + NADP ⇌ 2-Inosose + NADPH + H+  (cytosol)
   Genes: liv:LIV_1702

Genes: lmu:LBLM1_07775, liv:LIV_1702

Subsystem: Inositol phosphate metabolism